# Phenylalanine metabolism - Enterococcus faecium Aus0004
KEGG pathway efc00360
Organism: Enterococcus faecium Aus0004 (Prokaryotes > Bacteria > Bacilli > Enterococcus)
Genes are placed on KEGG's reference pathway by orthology. The organism may not use every step.
Class: Metabolism > Amino acid metabolism

## Reactions
* 4-Hydroxy-2-oxopentanoate => Acetaldehyde. Acetaldehyde + Pyruvate <=> 4-Hydroxy-2-oxopentanoate (R00750, EC 4.1.3.39). Catalysed by 4-hydroxy 2-oxovalerate aldolase: EFAU004_01964.
* 2-Phenylacetamide => Phenylacetic acid. 2-Phenylacetamide + H2O <=> Phenylacetic acid + Ammonia (R02540, EC 3.5.1.4). Catalysed by amidase: EFAU004_00894.
